One subsystem of AGORA2 Enterococcus faecium VRE 84, a genome-scale metabolic model of Enterococcus faecium VRE 84, version 2.01: 29 reactions and 42 genes.

- H2O + Salicin 6-phosphate -> 2-(Hydroxymethyl)phenol + D-Glucose 6-phosphate in the cytosol. 6-phospho-beta-glucosidase (EC 3.2.1.86), encoded by SMG_RS05685 or SMG_RS14595 or SMG_RS06870 or SMG_RS14590 or SMG_RS05670 or SMG_RS09530.
- D-Glucose 6-phosphate <-> beta-D-glucose 6-phosphate in the cytosol. alpha-D-Glucose 6-phosphate ketol-isomerase (EC 5.3.1.9), encoded by SMG_RS13820.
- beta-D-glucose 6-phosphate <-> D-Fructose 6-phosphate in the cytosol. beta-D-Glucose 6-phosphate ketol-isomerase (EC 5.3.1.9), encoded by SMG_RS13820.
- ATP + D-Fructose 6-phosphate -> ADP + D-Fructose 1,6-bisphosphate + H+ in the cytosol. Phosphofructokinase (EC 2.7.1.11), encoded by 1157475.3.1328_22.peg.
- D-Fructose 1,6-bisphosphate <-> Dihydroxyacetone phosphate + Glyceraldehyde 3-phosphate in the cytosol. Fructose-Bisphosphate Aldolase (EC 4.1.2.13), encoded by 1157475.3.342_5.peg or 1157475.3.710_5.peg.
- Dihydroxyacetone phosphate <-> Glyceraldehyde 3-phosphate in the cytosol. Triose-Phosphate Isomerase (EC 5.3.1.1), encoded by 1157475.3.2460_45.peg.
- Glyceraldehyde 3-phosphate + NAD+ + phosphate <-> 3-Phospho-D-glyceroyl phosphate + H+ + NADH in the cytosol. Glyceraldehyde-3-Phosphate Dehydrogenase (EC 1.2.1.12, 1.2.1.59), encoded by 1157475.3.1579_11.peg or 1157475.3.2462_11.peg.
- 3-Phospho-D-glycerate + ATP <-> 3-Phospho-D-glyceroyl phosphate + ADP in the cytosol. Phosphoglycerate Kinase (EC 2.7.2.3), encoded by 1157475.3.2461_30.peg.
- D-Fructose 1,6-bisphosphate + H2O -> D-Fructose 6-phosphate + phosphate in the cytosol. Fructose-Bisphosphatase (EC 3.1.3.11), encoded by 1157475.3.2492_9.peg.
- D-Glucose 6-phosphate <-> D-Fructose 6-phosphate in the cytosol. Glucose-6-Phosphate Isomerase (EC 5.3.1.9), encoded by 1157475.3.2228_27.peg.
- beta D-Glucose 1-phosphate <-> beta-D-glucose 6-phosphate in the cytosol. phosphoglucomutase (EC 5.4.2.2), encoded by SMG_RS05860 or SMG_RS17360 or SMG_RS15515 or SMG_RS04235 or SMG_RS06945.
- D-Glucose 1-phosphate <-> D-Glucose 6-phosphate in the cytosol. Phosphoglucomutase (EC 5.4.2.2, 5.4.2.5, 5.4.2.8), encoded by SMG_RS14580.
- H2O + Salicin 6-phosphate -> 2-(Hydroxymethyl)phenol + beta-D-glucose 6-phosphate in the cytosol. Salicin 6 phosphate glucohydrolase (EC 3.2.1.86), encoded by SMG_RS14595 or SMG_RS06870 or SMG_RS05685 or SMG_RS14590 or SMG_RS05670 or SMG_RS09530.
- Arbutin 6-phosphate + H2O -> D-Glucose 6-phosphate + Hydroquinone in the cytosol. Arbutin 6-phosphate glucohydrolase (EC 3.2.1.86), encoded by SMG_RS06870 or SMG_RS14595 or SMG_RS05685 or SMG_RS09530 or SMG_RS14590 or SMG_RS05670.
- Arbutin 6-phosphate + H2O -> beta-D-glucose 6-phosphate + Hydroquinone in the cytosol. Arbutin 6-phosphate glucohydrolase (EC 3.2.1.86), encoded by SMG_RS09530 or SMG_RS05670 or SMG_RS14590 or SMG_RS14595 or SMG_RS05685 or SMG_RS06870.
- Acetate + ATP + CoA -> Acetyl-CoA + AMP + Diphosphate in the cytosol. Acetyl Coenzyme A Synthetase (EC 6.2.1.1), no gene assigned.
- S-Acetyldihydrolipoamide + CoA <-> Acetyl-CoA + dihydrolipoamide in the cytosol. pyruvate dehydrogenase (dihydrolipoamide) reversible (EC 2.3.1.12), encoded by SMG_RS11035.
- dihydrolipoamide + NAD+ -> H+ + lipoamide + NADH in the cytosol. pyruvate dehydrogenase (dihydrolipoamide dehydrogenase) (EC 1.8.1.4), encoded by SMG_RS11030 or SMG_RS06335.
- Ethanol + NAD+ <-> Acetaldehyde + H+ + NADH in the cytosol. alcohol dehydrogenase (ethanol) (EC 1.1.1.1, 1.1.1.71), encoded by SMG_RS09505 or SMG_RS05080.
- 6-Phospho-beta-D-glucosyl-(1,4)-D-glucose + H2O -> D-Glucose 6-phosphate + D-glucose in the cytosol. 6-phospho-beta-glucosidase (EC 3.2.1.86), encoded by SMG_RS09530 or SMG_RS14590 or SMG_RS05670 or SMG_RS06870 or SMG_RS14595 or SMG_RS05685.
- beta D-glucose <-> D-glucose in the cytosol. aldose 1-epimerase (glucose), reversible (EC 5.1.3.3), encoded by SMG_RS06230 or SMG_RS05855 or SMG_RS06015.
- ATP + D-glucose -> ADP + D-Glucose 6-phosphate + H+ in the cytosol. Hexokinase (D-Glucose:ATP) (EC 2.7.1.1, 2.7.1.2), encoded by SMG_RS13440.
- D-Glycerate 2-phosphate <-> H2O + Phosphoenolpyruvate in the cytosol. Enolase (EC 4.2.1.11), encoded by 1157475.3.2459_3.peg.
- ADP + H+ + Phosphoenolpyruvate -> ATP + Pyruvate in the cytosol. Pyruvate Kinase (EC 2.7.1.40), encoded by 1157475.3.1329_36.peg.
- L-lactate + NAD+ <-> H+ + NADH + Pyruvate in the cytosol. L-Lactate Dehydrogenase (EC 1.1.1.27), encoded by SMG_RS18135 or SMG_RS10310.
- ATP + D-Fructose 1-phosphate -> ADP + D-Fructose 1,6-bisphosphate + H+ in the cytosol. fructose-1-phosphate kinase (EC 2.7.1.56), encoded by (SMG_RS14380 or SMG_RS12965) and (SMG_RS16280 or SMG_RS14380).
- ATP + beta D-glucose -> ADP + beta-D-glucose 6-phosphate + H+ in the cytosol. ATPD-glucose 6-phosphotransferase (EC 2.7.1.1), encoded by SMG_RS13440.
- ATP + D-Tagatose 6-phosphate -> ADP + H+ + D-Tagatose 1,6-biphosphate in the cytosol. Phosphofructokinase (EC 2.7.1.11), encoded by ((SMG_RS16280 or SMG_RS14380) and (SMG_RS12965 or SMG_RS14380)) or SMG_RS19455.
- D-Glycerate 2-phosphate <-> 3-Phospho-D-glycerate in the cytosol. Phosphoglycerate Mutase (EC 5.4.2.1, 5.4.2.11, 5.4.2.12), encoded by 1157475.3.2014_33.peg or 1157475.3.640_33.peg or 1157475.3.69_33.peg.

Subsystem: Glycolysis/gluconeogenesis